Tetrahydrobiopterin metabolism in Staphylococcus aureus subsp aureus str JKD6009
Subsystem of AGORA2 Staphylococcus aureus subsp aureus str JKD6009, a genome-scale metabolic model of Staphylococcus aureus subsp aureus str JKD6009, version 2.01. It holds 3 reactions and 2 genes.

1. 6, 7-Dihydropteridine Reductase, EC 1.5.1.34
   6,7-dihydrobiopterin + H+ + NADH → NAD+ + 5,6,7,8-tetrahydrobiopterin  (cytosol)
   Genes: SA009_RS09945
   MetaNetX MNXR97436

2. GTP Cyclohydrolase I, EC 3.5.4.16
   GTP + H2O → 7,8-dihydroneopterin 3-triphosphate(4-) + Formate + H+  (cytosol)
   Genes: 546343.3.1909_2.peg
   Rhea 17476; KEGG R00424; MetaNetX MNXR100453

3. NADPH:6, 7-Dihydropteridine Oxidoreductase Ec:1.5.1.34
   6,7-dihydrobiopterin + H+ + NADPH → NADP+ + 5,6,7,8-tetrahydrobiopterin  (cytosol)
   Genes: SA009_RS09945
   MetaNetX MNXR105334

Genes: SA009_RS09945, 546343.3.1909_2.peg